Path2Models BMID000000141633: Biotin metabolism
Organism: Gloeobacter violaceus (strain PCC 7421)
17 reactions and 14 genes.
The model assigns no subsystems; reactions are grouped by the KEGG pathway of their KEGG reaction, so a group may be only a fragment of its pathway. Arrows are two-way because the pipeline did not curate directions.

- H(+) + AMP + Holo-[carboxylase] ⇌ biotinyl-5'-AMP + Apo-[carboxylase] in the intracellular. Biotinyl-5'-AMP:apo-[carboxylase] ligase (AMP-forming) (EC 6.3.4.10, 6.3.4.11, 6.3.4.15, 6.3.4.9), encoded by gll1338.
- H(+) + ATP + biotin ⇌ diphosphate(3-) + biotinyl-5'-AMP in the intracellular. biotin:CoA ligase (AMP-forming) (EC 6.2.1.11, 6.3.4.10, 6.3.4.11, 6.3.4.15, 6.3.4.9), encoded by gll1338.
- diphosphate(3-) + AMP + pimeloyl-CoA(5-) ⇌ CoA + pimelate(2-) + ATP in the intracellular. 6-Carboxyhyxanoate:CoA ligase (AMP-forming) (EC 6.2.1.14), no gene assigned.
- 2 H(+) + dethiobiotin(1-) + 2 S-adenosyl-L-methionine + 2 e(-) + a sulfur acceptor ⇌ biotin + 2 5'-deoxyadenosine + 2 L-methionine zwitterion in the intracellular. dethiobiotin:sulfur sulfurtransferase (EC 2.8.1.6), encoded by gvip564.
- 3 H(+) + dethiobiotin(1-) + ADP + phosphate ⇌ 7,8-diaminononanoate cation + CO(2) + ATP in the intracellular. 7,8-Diaminononanoate:carbon-dioxide cyclo-ligase (EC 6.3.3.3), encoded by gvip476 or MetaCyc_GH9A_3555_MONOMER.
- H(+) + L-alanine zwitterion + pimeloyl-CoA(5-) ⇌ 8-amino-7-oxononanoic acid zwitterion + CoA + CO(2) in the intracellular. 6-Carboxyhexanoyl-CoA:L-alanine C-carboxyhexanoyltransferase (decarboxylating) (EC 2.3.1.47), encoded by gvip033 or MetaCyc_GH9A_400_MONOMER.
- 8-amino-7-oxononanoic acid zwitterion + CO(2) + holo-[acyl-carrier protein] ⇌ Pimelyl-[acyl-carrier protein] + L-alanine zwitterion in the intracellular. RXN-11484.c (EC 2.3.1.47), encoded by gvip033.
- 8-amino-7-oxononanoic acid zwitterion + S-adenosyl-L-methionine ⇌ 7,8-diaminononanoate cation + S-adenosyl-4-methylthio-2-oxobutanoate in the intracellular. S-Adenosyl-L-methionine:8-amino-7-oxononanoate aminotransferase (EC 2.6.1.62), no gene assigned.
- CO(2) + holo-[acyl-carrier protein] + 3-Ketopimeloyl-[acp] methyl ester ⇌ carboxyacetyl-[acyl-carrier protein] + Glutaryl-[acp] methyl ester in the intracellular. glutaryl-[acp]-methyl-ester:malonyl-[acyl-carrier protein] C-acyltransferase (decarboxylating) (EC 2.3.1.179, 2.3.1.41), encoded by gll1091 or gll2520 or gll4014.
- H(+) + NADPH + Enoylglutaryl-[acp] methyl ester ⇌ NADP(+) + Glutaryl-[acp] methyl ester in the intracellular. glutaryl-[acp]-methyl-ester:NADP+ oxidoreductase (EC 1.3.1.10), encoded by glr4188.
- H(+) + NADPH + 3-Ketoglutaryl-[acp] methyl ester ⇌ NADP(+) + 3-Hydroxyglutaryl-[acp] methyl ester in the intracellular. 3-hydroxyglutaryl-[acp]-methyl-ester:NADP+ oxidoreductase (EC 1.1.1.100), encoded by glr3506.
- H2O + Enoylglutaryl-[acp] methyl ester ⇌ 3-Hydroxyglutaryl-[acp] methyl ester in the intracellular. 3-hydroxyglutaryl-[acp]-methyl-ester hydro-lyase (EC 4.2.1.59), encoded by glr1866.
- H(+) + NADPH + 3-Ketopimeloyl-[acp] methyl ester ⇌ NADP(+) + 3-Hydroxypimeloyl-[acp] methyl ester in the intracellular. 3-hydroxypimeloyl-[acp]-methyl-ester:NADP+ oxidoreductase (EC 1.1.1.100), encoded by glr3506.
- H2O + Enoylpimeloyl-[acp] methyl ester ⇌ 3-Hydroxypimeloyl-[acp] methyl ester in the intracellular. 3-hydroxypimeloyl-[acp]-methyl-ester hydro-lyase (EC 4.2.1.59), encoded by glr1866.
- H(+) + NADPH + Enoylpimeloyl-[acp] methyl ester ⇌ Pimelyl-[acyl-carrier protein] methyl ester + NADP(+) in the intracellular. pimelyl-[acyl-carrier protein]-methyl-ester:NADP+ oxidoreductase (EC 1.3.1.10), encoded by glr4188.
- CO(2) + holo-[acyl-carrier protein] + 3-Ketoglutaryl-[acp] methyl ester ⇌ carboxyacetyl-[acyl-carrier protein] + Malonyl-[acp] methyl ester in the intracellular. malonyl-[acyl-carrier protein]-methyl-ester:malonyl-[acyl-carrier protein] C-acyltransferase (EC 2.3.1.179, 2.3.1.41), encoded by gll1091 or gll2520 or gll4014.
- 2 H2O + Holo-[carboxylase] ⇌ Biocytin + 2 a peptide in the intracellular. R04869 (EC 3.4.-.-), encoded by gll2585 or gll2586.

Genes: gll1338, gvip564, gvip476, MetaCyc_GH9A_3555_MONOMER, gll2585, gll2586, gvip033, MetaCyc_GH9A_400_MONOMER, glr3506, glr1866, glr4188, gll1091, gll2520, gll4014